mergedModel (LewisLabUCSD/celegans_reconciliation): Methane metabolism
Organism: Caenorhabditis elegans
6 reactions and 13 genes.

1. methanol:hydrogen-peroxide oxidoreductase
   Hydrogen peroxide + Methanol → 2 H2O + Formaldehyde  (cytosol)
   Genes: (ctl-1 [WBGene00000830] or ctl-2 [WBGene00000831] or ctl-3 [WBGene00013220]) or (prdx-6 [WBGene00021401])
   Note: GENE_LIST: ctl-1; ctl-3; ctl-2; prdx-6
Equation: [c] : h2o2 + meoh = fald + (2) h2o

2. formaldehyde glutathione ligase (spontaneous)
   Formaldehyde + Reduced glutathione ⇌ S-hydroxymethylglutathione  (cytosol)
   Genes: NA
   Note: GENE_LIST:
Equation: [c] : fald + gthrd = hmgth

3. S-(hydroxymethyl)glutathione dehydrogenase
   NAD+ + S-hydroxymethylglutathione ⇌ H+ + NADH + S-Formylglutathione  (cytosol)
   Genes: adh-5 [WBGene00019240] or Y50D4C.2 [WBGene00021747]
   Note: GENE_LIST: Y50D4C.2; H24K24.3
Equation: [c] : hmgth + nad = Sfglutth + h + nadh

4. S-Formylglutathione hydrolase
   H2O + S-Formylglutathione ⇌ H+ + Formate + Reduced glutathione  (cytosol)
   Genes: Y48G10A.1 [WBGene00013018]
   Note: GENE_LIST: Y48G10A.1
Equation: [c] : Sfglutth + h2o = for + gthrd + h

5. S-(hydroxymethyl)glutathione:NADP+ oxidoreductase
   NADP+ + S-hydroxymethylglutathione ⇌ H+ + NADPH + S-Formylglutathione  (cytosol)
   Genes: adh-5 [WBGene00019240] or Y50D4C.2 [WBGene00021747]
   Note: GENE_LIST: Y50D4C.2; H24K24.3
Equation: [c] : hmgth + nadp = Sfglutth + h + nadph

6. trimethylamine monooxygenase
   NADPH + O2 + trimethylamine ⇌ H2O + NADP+ + Trimethylamine N-oxide  (cytosol)
   Genes: fmo-1 [WBGene00001476] or fmo-2 [WBGene00001477] or fmo-3 [WBGene00001478] or fmo-4 [WBGene00001479] or fmo-5 [WBGene00001480]
   Note: GENE_LIST: fmo-4; fmo-5; fmo-1; fmo-2; fmo-3
Equation: [c] : tma + nadph + o2 = tmao + nadp + h2o